One subsystem of KBase model GCF_000015745.1, a genome-scale metabolic model of Geobacillus thermodenitrificans NG80-2: 3 reactions and 4 genes.
The model file names no subsystems; reactions are grouped by the subsystem or pathway that their identifiers have in BiGG, VMH, KEGG or MetaCyc, so a group may be only a fragment of its pathway.

- Fumarate + 2-Demethylmenaquinol 8 ⇌ Succinate + 2-Demethylmenaquinone 8 in the cytosol. fumarate reductase (EC 1.3.99.1), encoded by GTNG_RS13395 or GTNG_RS13400 or (GTNG_RS13395 and GTNG_RS13390).
- Fumarate + Menaquinol 8 ⇌ Succinate + Menaquinone 8 in the cytosol. fumarate reductase (EC 1.3.99.1), encoded by GTNG_RS13395 or GTNG_RS13400 or (GTNG_RS13395 and GTNG_RS13390).
- L-Malate + Menaquinone 8 → Oxaloacetate + Menaquinol 8 in the cytosol. Malate dehydrogenase (menaquinone 8 as acceptor) (EC 1.1.99.16), encoded by GTNG_RS06645.

Subsystem: Citric Acid Cycle